Glyoxylate and dicarboxylate metabolism in Pseudomonas aeruginosa NCGM2.S1
Subsystem of Path2Models BMID000000142717, a genome-scale metabolic model of Pseudomonas aeruginosa NCGM2.S1. It holds 28 reactions and 57 genes.
The model assigns no subsystems; reactions are grouped by the KEGG pathway of their KEGG reaction, so a group may be only a fragment of its pathway. Arrows are two-way because the pipeline did not curate directions.

- H2O + cis-aconitate(3-) <-> isocitrate(3-) in the intracellular. isocitrate hydro-lyase (cis-aconitate-forming) (EC 4.2.1.3), encoded by NCGM2_1523 or NCGM2_2451 or NCGM2_2690.
- isocitrate(3-) <-> succinate(2-) + glyoxylate in the intracellular. isocitrate glyoxylate-lyase (succinate-forming) (EC 4.1.3.1), encoded by NCGM2_3650.
- H2O + acetyl-CoA(4-) + glyoxylate <-> H(+) + CoA + (S)-malate in the intracellular. acetyl-CoA:glyoxylate C-acetyltransferase (thioester-hydrolysing, carboxymethyl-forming) (EC 2.3.3.9, 4.1.3.2), encoded by NCGM2_5714.
- pyruvate + glyoxylate <-> 4-hydroxy-2-oxoglutarate(2-) in the intracellular. 4-hydroxy-2-oxoglutarate glyoxylate-lyase (pyruvate-forming) (EC 4.1.1.3, 4.1.2.14, 4.1.3.16), encoded by NCGM2_4254 or NCGM2_4293.
- hydrogen peroxide + glyoxylate <-> glycolate + dioxygen in the intracellular. Glycolate:oxygen 2-oxidoreductase (EC 1.1.3.-, 1.1.3.15), encoded by NCGM2_6120 or NCGM2_6121 or NCGM2_6122.
- H2O + 2-phosphonatoglycolate(3-) <-> glycolate + phosphate in the intracellular. 2-Phosphoglycolate phosphohydrolase (EC 3.1.3.18), encoded by NCGM2_0069 or NCGM2_4087 or NCGM2_4283 or NCGM2_5578.
- H(+) + NADPH + glyoxylate <-> glycolate + NADP(+) in the intracellular. glycolate:NADP+ oxidoreductase (EC 1.1.1.26, 1.1.1.79), encoded by NCGM2_6120 or NCGM2_6121 or NCGM2_6122.
- H(+) + NADH(2-) + glyoxylate <-> glycolate + NAD(+) in the intracellular. Glycolate:NAD+ oxidoreductase (EC 1.1.1.26, 1.1.1.29, 1.1.1.79), encoded by NCGM2_6120 or NCGM2_6121 or NCGM2_6122.
- AH2 + glyoxylate <-> glycolate + an oxidized electron acceptor in the intracellular. glycolate:acceptor 2-oxidoreductase (EC 1.1.99.14), encoded by NCGM2_6120 or NCGM2_6121 or NCGM2_6122.
- H(+) + NADH(2-) + 3-hydroxypyruvate <-> D-glycerate + NAD(+) in the intracellular. D-Glycerate:NAD+ 2-oxidoreductase (EC 1.1.1.26, 1.1.1.29, 1.1.1.79, 1.1.1.81), encoded by NCGM2_2384.
- H(+) + 3-phospho-D-glycerate + ADP <-> D-glycerate + ATP in the intracellular. ATP:(R)-glycerate 3-phosphotransferase (EC 2.7.1.31), encoded by NCGM2_1913.
- H(+) + 3-hydroxypyruvate + NADPH <-> D-glycerate + NADP(+) in the intracellular. D-Glycerate:NADP+ 2-oxidoreductase (EC 1.1.1.79, 1.1.1.81, 1.1.1.92), encoded by NCGM2_2384.
- H(+) + NADH(2-) + 2-hydroxy-3-oxopropanoate <-> D-glycerate + NAD(+) in the intracellular. (R)-Glycerate:NAD+ oxidoreductase (EC 1.1.1.-, 1.1.1.60), encoded by NCGM2_2385.
- H(+) + 2-hydroxy-3-oxopropanoate + NADPH <-> D-glycerate + NADP(+) in the intracellular. (R)-Glycerate:NADP+ oxidoreductase (EC 1.1.1.60), encoded by NCGM2_2385.
- formate + NAD(+) <-> NADH(2-) + CO(2) in the intracellular. Formate:NAD+ oxidoreductase (EC 1.2.1.2), encoded by NCGM2_0719 or NCGM2_0720 or NCGM2_0721.
- H(+) + 2 glyoxylate <-> CO(2) + 2-hydroxy-3-oxopropanoate in the intracellular. glyoxylate carboxy-lyase (dimerizing; tartronate-semialdehyde-forming) (EC 4.1.1.47), encoded by NCGM2_2387.
- 3-hydroxypyruvate <-> 2-hydroxy-3-oxopropanoate in the intracellular. hydroxypyruvate aldose-ketose-isomerase (EC 5.3.1.22), encoded by NCGM2_2386 or NCGM2_5644.
- glycine + (6S)-5,6,7,8-tetrahydrofolate + NAD(+) <-> NADH(2-) + CO(2) + NH4(+) + (6R)-5,10-methylenetetrahydrofolate in the intracellular. glycine synthase (EC 1.4.4.2, 1.8.1.4, 2.1.2.10), encoded by NCGM2_3452 or NCGM2_4343 or NCGM2_5974 or NCGM2_3448 or NCGM2_5975.
- (6R)-5,10-methylenetetrahydrofolate + H2O + glycine <-> L-serine + (6S)-5,6,7,8-tetrahydrofolate in the intracellular. 5,10-Methylenetetrahydrofolate:glycine hydroxymethyltransferase (EC 2.1.2.1), encoded by NCGM2_0990 or NCGM2_3450 or NCGM2_6188 or NCGM2_3448 or NCGM2_5975.
- L-serine + glyoxylate <-> glycine + 3-hydroxypyruvate in the intracellular. L-Serine:glyoxylate aminotransferase (EC 2.6.1.45), encoded by NCGM2_0990 or NCGM2_3450 or NCGM2_6188.
- H2O + 10-formyltetrahydrofolate(2-) <-> H(+) + formate + (6S)-5,6,7,8-tetrahydrofolate in the intracellular. 10-Formyltetrahydrofolate amidohydrolase (EC 3.5.1.10), encoded by NCGM2_1290 or NCGM2_6193.
- H(+) + L-kynurenine zwitterion + formate <-> N-formyl-L-kynurenine zwitterion + H2O in the intracellular. N-Formyl-L-kynurenine amidohydrolase (EC 3.5.1.9), encoded by NCGM2_3061.
- H(+) + L-glutamine zwitterion + ADP + phosphate <-> NH4(+) + ATP + L-glutamate in the intracellular. L-Glutamate:ammonia ligase (ADP-forming) (EC 6.3.1.2), encoded by NCGM2_0312 or NCGM2_0314 or NCGM2_0390 or NCGM2_2455 or NCGM2_3014 or NCGM2_4487 or NCGM2_6287 or NCGM2_6302 or NCGM2_2225 or NCGM2_2529.
- 2 H2O + dioxygen <-> 2 hydrogen peroxide in the intracellular. hydrogen-peroxide:hydrogen-peroxide oxidoreductase (EC 1.11.1.21, 1.11.1.6), encoded by NCGM2_0978 or NCGM2_3129 or NCGM2_5481.
- 2 H(+) + 3-phospho-D-glycerate + 2-phosphonatoglycolate(3-) <-> D-ribulose 1,5-bisphosphate(4-) + dioxygen in the intracellular. D-Ribulose 1,5-bisphosphate oxygenase (EC 4.1.1.-, 4.1.1.39), encoded by NCGM2_3699.
- H2O + cis-aconitate(3-) <-> citrate in the intracellular. citrate hydro-lyase (cis-aconitate-forming) (EC 4.2.1.3, 4.2.1.4), encoded by NCGM2_1523 or NCGM2_2451 or NCGM2_2690.
- H2O + acetyl-CoA(4-) + oxaloacetate <-> H(+) + CoA + citrate in the intracellular. acetyl-CoA:oxaloacetate C-acetyltransferase (thioester-hydrolysing) (EC 2.3.3.1, 2.3.3.3, 4.1.3.7), encoded by NCGM2_2471 or NCGM2_1661.
- CoA + acetoacetyl-CoA(4-) <-> 2 acetyl-CoA(4-) in the intracellular. Acetyl-CoA:acetyl-CoA C-acetyltransferase (EC 2.3.1.16, 2.3.1.9), encoded by NCGM2_0747 or NCGM2_2636 or NCGM2_2975 or NCGM2_3561 or NCGM2_4592 or NCGM2_4719 or NCGM2_5119.